Amino sugar and nucleotide sugar metabolism in Desulfurispirillum indicum S5
Subsystem of KBase model GCF_000177635.2, a genome-scale metabolic model of Desulfurispirillum indicum S5. It holds 9 reactions and 12 genes.
The model file names no subsystems; reactions are grouped by the subsystem or pathway that their identifiers have in BiGG, VMH, KEGG or MetaCyc, so a group may be only a fragment of its pathway.

1. phosphoenolpyruvate:N-acetyl-D-mannosamine C-(1-carboxyvinyl)transferase (phosphate-hydrolysing, 2-carboxy-2-oxoethyl-forming) (rxn01316_c0), EC 2.5.1.56, 4.1.3.19
   H2O + Phosphoenolpyruvate + N-Acetyl-D-mannosamine → Phosphate + Neu5Ac  (cytosol)
   Genes: SELIN_RS04455

2. CTP:N-acetylneuraminate cytidylyltransferase (rxn00827_c0), EC 2.7.7.43
   CTP + Neu5Ac → PPi + H+ + CMP-N-acetylneuraminate  (cytosol)
   Genes: SELIN_RS04485

3. UDP-N-acetylmuramate:NADP+ oxidoreductase (rxn02285_c0), EC 1.1.1.158, 1.3.1.98
   NADP + UDP-MurNAc ⇌ NADPH + H+ + UDP-N-acetylglucosamine enolpyruvate  (cytosol)
   Genes: SELIN_RS03300

4. Phosphoenolpyruvate:UDP-N-acetyl-D-glucosamine 1-carboxyvinyl-transferase (rxn00461_c0), EC 2.5.1.7
   UDP-N-acetylglucosamine + Phosphoenolpyruvate ⇌ Phosphate + UDP-N-acetylglucosamine enolpyruvate  (cytosol)
   Genes: SELIN_RS01410

5. chitobiose N-acetylglucosaminohydrolase (rxn00016_c0), EC 3.2.1.52
   H2O + Chitobiose → 2 N-Acetyl-D-glucosamine  (cytosol)
   Genes: SELIN_RS05205 and SELIN_RS04025

6. Acetyl-CoA:D-glucosamine-1-phosphate N-acetyltransferase (rxn03638_c0), EC 2.3.1.157
   Acetyl-CoA + D-Glucosamine1-phosphate → CoA + H+ + N-Acetyl-D-glucosamine1-phosphate  (cytosol)
   Genes: SELIN_RS03670

7. UTP:N-acetyl-alpha-D-glucosamine-1-phosphate uridylyltransferase (rxn00293_c0), EC 2.7.7.23
   UTP + N-Acetyl-D-glucosamine1-phosphate ⇌ PPi + UDP-N-acetylglucosamine  (cytosol)
   Genes: SELIN_RS03670

8. UDP-N-acetyl-D-glucosamine 4-epimerase (rxn00295_c0), EC 5.1.3.2, 5.1.3.7
   UDP-N-acetylglucosamine ⇌ UDP-N-acetyl-D-galactosamine  (cytosol)
   Genes: SELIN_RS11730 and SELIN_RS00435

9. D-Glucosamine 1-phosphate 1,6-phosphomutase (rxn01485_c0), EC 5.4.2.10
   D-Glucosamine1-phosphate ⇌ D-Glucosamine phosphate  (cytosol)
   Genes: SELIN_RS11440 and SELIN_RS12025 and SELIN_RS07905

Genes: SELIN_RS04485, SELIN_RS11730, SELIN_RS00435, SELIN_RS04455, SELIN_RS03300, SELIN_RS01410, SELIN_RS05205, SELIN_RS04025, SELIN_RS03670, SELIN_RS11440, SELIN_RS12025, SELIN_RS07905